2011007.0 (lanl/friendlyNets): Pentose phosphate pathway
Organism: Bacillus sp. FJAT-45037
13 reactions and 9 genes.
The model file names no subsystems; reactions are grouped by the subsystem or pathway that their identifiers have in BiGG, VMH, KEGG or MetaCyc, so a group may be only a fragment of its pathway.

reaction | equation | compartment | EC | gene rule | PMID
rxn01986_c0: 2-Deoxy-D-ribose 1-phosphate 1,5-phosphomutase | deoxyribose-1-phosphate <=> deoxyribose-5-phosphate | cytosol | 5.4.2.7 | WP_100372581.1 | -
rxn00784_c0: 2-deoxy-D-ribose-5-phosphate acetaldehyde-lyase (D-glyceraldehyde-3-phosphate-forming) | deoxyribose-5-phosphate <=> Acetaldehyde + Glyceraldehyde3-phosphate | cytosol | 4.1.2.4 | WP_100372262.1 | -
rxn01333_c0: sedoheptulose-7-phosphate:D-glyceraldehyde-3-phosphate glyceronetransferase | Sedoheptulose7-phosphate + Glyceraldehyde3-phosphate <=> D-fructose-6-phosphate + D-Erythrose4-phosphate | cytosol | 2.2.1.2 | WP_100374204.1 | -
rxn01200_c0: Sedoheptulose-7-phosphate:D-glyceraldehyde-3-phosphate glycolaldehyde transferase | Glyceraldehyde3-phosphate + Sedoheptulose7-phosphate <=> ribose-5-phosphate + D-Xylulose5-phosphate | cytosol | 2.2.1.1 | WP_100373050.1 | -
rxn00777_c0: D-ribose-5-phosphate aldose-ketose-isomerase | ribose-5-phosphate <=> D-Ribulose5-phosphate | cytosol | 5.3.1.6 | WP_100374188.1 | -
rxn01116_c0: D-Ribulose-5-phosphate 3-epimerase | D-Ribulose5-phosphate <=> D-Xylulose5-phosphate | cytosol | 5.1.3.1 | WP_100373249.1 | -
rxn03643_c0: D-arabino-hex-3-ulose-6-phosphate formaldehyde-lyase (D-ribulose-5-phosphate-forming) | Formaldehyde + D-Ribulose5-phosphate => D-arabino-6-Phospho-hex-3-ulose | cytosol | 4.1.2.43 | - | -
rxn16622_c0: D-arabino-hex-3-ulose-6-phosphate isomerase | D-arabino-6-Phospho-hex-3-ulose => 6-O-phosphonato-beta-D-fructofuranose | cytosol | 5.3.1.27 | - | -
rxn00770_c0: ATP:D-ribose-5-phosphate diphosphotransferase | ATP + ribose-5-phosphate <=> AMP + H+ + PRPP | cytosol | 2.7.6.1 | WP_100374383.1 | -
rxn00778_c0: D-Ribose 1,5-phosphomutase | Ribose 1-phosphate <=> ribose-5-phosphate | cytosol | 5.4.2.2, 5.4.2.7 | WP_100372581.1 | -
rxn29919_c0: TRANSALDOL-RXN | Glyceraldehyde3-phosphate + Sedoheptulose7-phosphate => D-Erythrose4-phosphate + 6-O-phosphonato-beta-D-fructofuranose | cytosol | 2.2.1.2 | - | -
rxn01275_c0: ATP:D-Gluconate 6-phosphotransferase | GLCN + ATP => ADP + H+ + 6-Phospho-D-gluconate | cytosol | 2.7.1.12 | WP_100374492.1 | -
rxn01115_c0: 6-Phospho-D-gluconate:NADP+ 2-oxidoreductase (decarboxylating) | NADP + 6-Phospho-D-gluconate => NADPH + CO2 + D-Ribulose5-phosphate | cytosol | 1.1.1.351, 1.1.1.44 | WP_100374493.1 | -